Pathway: Biosynthesis of various siderophores - Staphylococcus aureus subsp. aureus MW2 (CA-MRSA)
KEGG pathway sam00975
Organism: Staphylococcus aureus subsp. aureus MW2 (CA-MRSA) (Prokaryotes > Bacteria > Bacilli > Staphylococcus)
The steps and any description are KEGG's general ones. This genome's genes are matched to them by orthology.
Class: Metabolism > Biosynthesis of other secondary metabolites

Staphyloferrin B biosynthesis, L-serine => staphyloferrin B (module M00875, complete in this genome)
Step 1: L-Serine => O-Phospho-L-serine. ATP + L-Serine <=> ADP + O-Phospho-L-serine (R12344, EC 2.7.1.225). Catalysed by L-serine kinase (ATP) / ParB family transcriptional regulator, heme-responsive regulator: sbnI (MW0097).
Step 2: O-Phospho-L-serine => N-[(2S)-2-Amino-2-carboxyethyl]-L-glutamate. O-Phospho-L-serine + L-Glutamate <=> N-[(2S)-2-Amino-2-carboxyethyl]-L-glutamate + Orthophosphate (R11705, EC 2.5.1.140). Catalysed by N-(2-amino-2-carboxyethyl)-L-glutamate synthase: sbnA (MW0089).
Step 3: N-[(2S)-2-Amino-2-carboxyethyl]-L-glutamate => L-2,3-Diaminopropanoate. N-[(2S)-2-Amino-2-carboxyethyl]-L-glutamate + NAD+ + H2O <=> 2-Oxoglutarate + L-2,3-Diaminopropanoate + NADH + H+ (R11655, EC 1.5.1.51). Catalysed by N-[(2S)-2-amino-2-carboxyethyl]-L-glutamate dehydrogenase: sbnB (MW0090).
Step 4: L-2,3-Diaminopropanoate + Citrate => 2-[(L-Alanin-3-ylcarbamoyl)methyl]-2-hydroxybutanedioate. ATP + L-2,3-Diaminopropanoate + Citrate <=> AMP + Diphosphate + 2-[(L-Alanin-3-ylcarbamoyl)methyl]-2-hydroxybutanedioate (R12308, EC 6.3.2.54). Catalysed by L-2,3-diaminopropanoate---citrate ligase: sbnE (MW0093).
Step 5: 2-[(L-Alanin-3-ylcarbamoyl)methyl]-2-hydroxybutanedioate => 2-[(2-Aminoethylcarbamoyl)methyl]-2-hydroxybutanedioate. 2-[(L-Alanin-3-ylcarbamoyl)methyl]-2-hydroxybutanedioate <=> 2-[(2-Aminoethylcarbamoyl)methyl]-2-hydroxybutanedioate + CO2 (R12309, EC 4.1.1.117). Catalysed by 2-[(L-alanin-3-ylcarbamoyl)methyl]-2-hydroxybutanedioate decarboxylase: sbnH (MW0096).
Step 6: 2-[(2-Aminoethylcarbamoyl)methyl]-2-hydroxybutanedioate => 2-[(L-Alanin-3-ylcarbamoyl)methyl]-3-(2-aminoethylcarbamoyl)-2-hydroxypropanoate. ATP + 2-[(2-Aminoethylcarbamoyl)methyl]-2-hydroxybutanedioate + L-2,3-Diaminopropanoate <=> AMP + Diphosphate + 2-[(L-Alanin-3-ylcarbamoyl)methyl]-3-(2-aminoethylcarbamoyl)-2-hydroxypropanoate (R12311, EC 6.3.2.55). Catalysed by 2-[(L-alanin-3-ylcarbamoyl)methyl]-3-(2-aminoethylcarbamoyl)-2-hydroxypropanoate/diaminobutyryl-citryl-ethanolamine synthase: sbnF (MW0094).
Step 7: 2-[(L-Alanin-3-ylcarbamoyl)methyl]-3-(2-aminoethylcarbamoyl)-2-hydroxypropanoate => Staphyloferrin B. ATP + 2-[(L-Alanin-3-ylcarbamoyl)methyl]-3-(2-aminoethylcarbamoyl)-2-hydroxypropanoate + 2-Oxoglutarate <=> AMP + Diphosphate + Staphyloferrin B (R12312, EC 6.3.2.56). Catalysed by staphyloferrin B/achromobactin synthase: sbnC (MW0091).

Staphyloferrin A biosynthesis, L-ornithine => staphyloferrin A (module M00876, complete in this genome)
Step 1: L-Ornithine <=> D-Ornithine (R00672, EC 5.1.1.12). Catalysed by ornithine racemase: MW2104.
Step 2: D-Ornithine + Citrate => N5-Citryl-D-ornithine. D-Ornithine + Citrate + ATP <=> N5-Citryl-D-ornithine + AMP + Diphosphate (R12353, EC 6.3.2.58). Catalysed by D-ornithine---citrate ligase: MW2107.
Step 3: N5-Citryl-D-ornithine + Citrate => Staphyloferrin A. N5-Citryl-D-ornithine + Citrate + ATP <=> Staphyloferrin A + AMP + Diphosphate (R12354, EC 6.3.2.57). Catalysed by staphyloferrin A synthase: MW2105.

Modules complete in this genome
Staphyloferrin B biosynthesis, L-serine => staphyloferrin B (M00875)
Staphyloferrin A biosynthesis, L-ornithine => staphyloferrin A (M00876)
